AGORA2 Pseudomonas aeruginosa PACS2: Purine catabolism
Organism: Pseudomonas aeruginosa PACS2
17 reactions and 32 genes.
Reactions are grouped by the subsystem they have in other AGORA2 strains.

1. 5aizc decarboxylase, EC 4.1.1.21
   5-amino-1-(5-phospho-D-ribosyl)imidazole-4-carboxylate + H+ => 5-amino-1-(5-phospho-D-ribosyl)imidazole + CO2  (cytoplasm)
   Genes: (A0K_RS29535 and A0K_RS29540) or A0K_RS29535 or A0K_RS29540

2. Adenosine Deaminase, EC 3.5.4.4
   Adenosine + H2O + H+ => Inosine + Ammonium  (cytoplasm)
   Genes: WP_003112641.1 or A0K_RS00760

3. Purine-Nucleoside Phosphorylase (Inosine), EC 2.4.2.1, 2.4.2.15
   Inosine + phosphate <=> Hypoxanthine + alpha-D-Ribose 1-phosphate  (cytoplasm)
   Genes: A0K_RS01575

4. Purine-Nucleoside Phosphorylase (Deoxyinosine), EC 2.4.2.1, 2.4.2.4
   Deoxyinosine + phosphate <=> 2-Deoxy-D-ribose 1-phosphate + Hypoxanthine  (cytoplasm)
   Genes: A0K_RS01575

5. Purine-Nucleoside Phosphorylase (Deoxyadenosine), EC 2.4.2.1
   2-deoxyadenosine + phosphate <=> 2-Deoxy-D-ribose 1-phosphate + Adenine  (cytoplasm)
   Genes: A0K_RS01575

6. Purine-Nucleoside Phosphorylase (Deoxyguanosine), EC 2.4.2.1, 2.4.2.4
   Deoxyguanosine + phosphate <=> 2-Deoxy-D-ribose 1-phosphate + Guanine  (cytoplasm)
   Genes: A0K_RS01575

7. Guanine Deaminase, EC 3.5.4.3
   Guanine + H2O + H+ => Ammonium + Xanthine  (cytoplasm)
   Genes: A0K_RS10510 or WP_003083342.1 or WP_009875664.1 or A0K_RS00730 or A0K_RS00690 or A0K_RS00760 or WP_003112641.1

8. xanthine phosphoribosyltransferase, EC 2.4.2.22, 2.4.2.8
   5-Phospho-alpha-D-ribose 1-diphosphate + Xanthine => Diphosphate + Xanthosine 5-phosphate  (cytoplasm)
   Genes: WP_003099341.1 or A0K_RS03685 or WP_003096508.1 or A0K_RS28870

9. Xanthine:NAD+ Oxidoreductase, EC 1.17.1.4
   H2O + NAD+ + Xanthine => H+ + NADH + Urate  (cytoplasm)
   Genes: A0K_RS12700 or (A0K_RS10525 and A0K_RS10520 and A0K_RS10525)

10. urate[c]:oxygen oxidoreductase, EC 1.7.3.3
   H2O + O2 + Urate => 5-Hydroxyisourate + Hydrogen peroxide  (cytoplasm)
   Genes: WP_003089494.1

11. 5-Hydroxyisourate amidohydrolase
   5-Hydroxyisourate + H2O <=> 5-Hydroxy-2-oxo-4-ureido-2,5-dihydro-1H-imidazole-5-carboxylate + H+  (cytoplasm)
   Genes: WP_003097095.1 or WP_003092068.1 or A0K_RS21725 or A0K_RS30130 or A0K_RS02040

12. Purine-Nucleoside Phosphorylase (Guanosine), EC 2.4.2.1, 2.4.2.15
   Guanosine + phosphate <=> Guanine + alpha-D-Ribose 1-phosphate  (cytoplasm)
   Genes: A0K_RS01575

13. adenosine hydrolase, EC 3.2.2.8
   Adenosine + H2O => Adenine + D-ribose  (cytoplasm)
   Genes: A0K_RS00735 or WP_004352107.1 or A0K_RS02195

14. Allantoate amidinohydrolase, EC 3.5.3.4
   allantoate + H2O <=> (-)-Ureidoglycolate + Urea  (cytoplasm)
   Genes: WP_009876177.1 or A0K_RS10480 or WP_003122244.1

15. Ureidoglycine aminohydrolase, EC 3.5.3.26
   H2O + Ureidoglycine <=> Ammonium + (-)-Ureidoglycolate  (cytoplasm)
   Genes: WP_003144947.1 or A0K_RS01465

16. 5-Nucleotidase (IMP), EC 3.1.3.5, 3.1.3.99
   H2O + IMP => Inosine + phosphate  (cytoplasm)
   Genes: WP_003106611.1

17. 5-Ureido-4-imidazole carboxylate hydrolase
   5-Ureido-4-imidazole carboxylate + H2O + 2 H+ <=> 4-Amino-5-imidazolecarboxylic acid + CO2 + Ammonium  (cytoplasm)
   Genes: A0K_RS01465 or WP_003144947.1